GCA_900447045.1 (dienerlab/2026_strain_course): pyruvate fermentation to (R)-acetoin I
Organism: an organism or community that the file does not name
7 reactions and 1 gene.

1. pyruvate:pyruvate acetaldehydetransferase (decarboxylating) (rxn00003_c0), EC 2.2.1.6
   H+ + 2 Pyruvate → CO2 + ALCTT  (cytosol)
   Genes: UAWH01000014_1_114
   KEGG R00006; MetaNetX MNXR106335

2. 2-Acetolactate pyruvate-lyase (carboxylating) (rxn02185_c0), EC 2.2.1.6
   ALCTT + TPP ⇌ Pyruvate + 2-Hydroxyethyl-ThPP  (cytosol)
   Genes: UAWH01000014_1_114
   KEGG R03050; MetaNetX MNXR107912

3. pyruvate:thiamin diphosphate acetaldehydetransferase (decarboxylating) (rxn00011_c0), EC 2.2.1.6
   H+ + Pyruvate + TPP → CO2 + 2-Hydroxyethyl-ThPP  (cytosol)
   Genes: UAWH01000014_1_114
   KEGG R00014; MetaNetX MNXR102428

4. (S)-2-Aceto-2-hydroxybutanoate pyruvate-lyase (carboxylating) (rxn03194_c0), EC 2.2.1.6
   2-Hydroxyethyl-ThPP + 2-Oxobutyrate ⇌ TPP + 2-Aceto-2-hydroxybutanoate  (cytosol)
   Genes: UAWH01000014_1_114

5. (S)-2-Acetolactate pyruvate-lyase (carboxylating) (rxn15491_c0), EC 2.2.1.6
   TPP + (2S)-2-hydroxy-2-methyl-3-oxobutanoate ⇌ Pyruvate + 2-Hydroxyethyl-ThPP  (cytosol)
   Genes: UAWH01000014_1_114

6. pyruvate:2-oxobutanoate acetaldehydetransferase (decarboxylating) (rxn08043_c0), EC 2.2.1.6
   H+ + Pyruvate + 2-Oxobutyrate → CO2 + 2-Aceto-2-hydroxybutanoate  (cytosol)
   Genes: UAWH01000014_1_114

7. pyruvate:pyruvate acetaldehydetransferase (decarboxylating) (rxn15021_c0), EC 2.2.1.6
   H+ + 2 Pyruvate → CO2 + (2S)-2-hydroxy-2-methyl-3-oxobutanoate  (cytosol)
   Genes: UAWH01000014_1_114